One subsystem of Generated by homology with MetaCyc database (JunGeng/Microbiota-D3), a genome-scale metabolic model of Clostridiales bacterium: 3 reactions and 10 genes.

reaction | equation | compartment | EC | gene rule | PMID
ribulose-phosphate 3-epimerase;ribulose phosphate 3-epimerase;pentose-5-phosphate 3-epimerase | D-ribulose 5-phosphate <=> D-xylulose 5-phosphate | system | 5.1.3.1 | WP_008716408.1 or WP_008721119.1 | -
transketolase;D-fructose 6-phosphate:D-glyceraldehyde-3-phosphate glycolaldehydetransferase | D-erythrose 4-phosphate + D-xylulose 5-phosphate <=> beta-D-fructofuranose 6-phosphate + D-glyceraldehyde 3-phosphate | system | 2.2.1.1 | WP_008721395.1 or WP_008723170.1 or WP_025485164.1 or WP_040379353.1 or WP_040379893.1 or WP_040381157.1 or WP_040382207.1 or WP_085952069.1 | -
transketolase;sedoheptulose-7-phosphate:D-glyceraldehyde-3-phosphate glycoaldehyde transferase | Sedoheptulose7-phosphate + D-glyceraldehyde 3-phosphate <=> ribose-5-phosphate + D-xylulose 5-phosphate | system | 2.2.1.1 | WP_008721395.1 or WP_008723170.1 or WP_025485164.1 or WP_040379353.1 or WP_040379893.1 or WP_040381157.1 or WP_040382207.1 or WP_085952069.1 | -

Genes: WP_008721395.1, WP_008723170.1, WP_025485164.1, WP_040379353.1, WP_040379893.1, WP_040381157.1, WP_040382207.1, WP_085952069.1, WP_008716408.1, WP_008721119.1

Subsystem: pentose phosphate pathway (partial)